One subsystem of NL_bin_38_pep (JianfengLiu1/Biohydrogen_GEMs_iMeta), a genome-scale metabolic model of an organism or community that the file does not name: 8 reactions and 6 genes.
The model file names no subsystems; reactions are grouped by the subsystem or pathway that their identifiers have in BiGG, VMH, KEGG or MetaCyc, so a group may be only a fragment of its pathway.

1. Dihydroxy acid dehydratase  2 3 dihydroxy 3 methylpentanoate
   (R)-2,3-Dihydroxy-3-methylpentanoate => R 2 Oxo 3 methylpentanoate + H2O  (cytosol)
   Genes: NL_bin_38_GM001405

2. Isoleucine dehydrogenase, EC 1.4.1.20, 1.4.1.9
   H2O + L-Isoleucine + NAD+ <=> R 2 Oxo 3 methylpentanoate + H+ + NADH + Ammonium  (cytosol)

3. Gamma glutamyltransferase, EC 3.4.19.13
   Reduced glutathione + H2O <=> Cys Gly + L-Glutamate  (extracellular space)
   Genes: NL_bin_38_GM001319

4. Imidazole glycerol 3 phosphate synthase, EC 2.4.2.-, 4.1.3.-
   L-Glutamine + 5-[(5-phospho-1-deoxyribulos-1-ylamino)methylideneamino]-1-(5-phosphoribosyl)imidazole-4-carboxamide => 5-Amino-1-(5-Phospho-D-ribosyl)imidazole-4-carboxamide + D-erythro-1-(Imidazol-4-yl)glycerol 3-phosphate + L-Glutamate + H+  (cytosol)
   Genes: NL_bin_38_GM001611

5. Imidazoleglycerol phosphate dehydratase, EC 4.2.1.19
   D-erythro-1-(Imidazol-4-yl)glycerol 3-phosphate => H2O + 3-(Imidazol-4-yl)-2-oxopropyl phosphate  (cytosol)
   Genes: NL_bin_38_GM001613

6. L methionine S oxide reductase  trdrd, EC 1.8.4.13, 1.8.4.14
   L Methionine S oxide + Reduced thioredoxin => H2O + L-Methionine + Oxidized thioredoxin  (cytosol)
   Genes: NL_bin_38_GM000218

7. Phosphoribosyl AMP cyclohydrolase, EC 3.5.4.19
   H2O + 1-(5-Phosphoribosyl)-AMP => 1-(5-Phosphoribosyl)-5-[(5-phosphoribosylamino)methylideneamino]imidazole-4-carboxamide  (cytosol)
   Genes: NL_bin_38_GM001610

8. 5 deoxyribos 5 ylhomocysteinase, EC 4.4.1.21
   H2O + S-Ribosyl-L-homocysteine => L-Homocysteine + D-Ribose  (cytosol)

Genes: NL_bin_38_GM001405, NL_bin_38_GM001319, NL_bin_38_GM001611, NL_bin_38_GM001613, NL_bin_38_GM000218, NL_bin_38_GM001610

Subsystem: Amino acids and related molecules